Reactions with no subsystem in Saccharomyces cerevisiae S288C (part 63 of 132)
Subsystem of modelSCE_EST (edkerk/pcSecYeastSpecies), a genome-scale metabolic model of Saccharomyces cerevisiae S288C. It holds 21264 reactions and 874 genes.

12118. r_YLR449W_subunit_degradation
   509 H2O + 509 ATP + YLR449W_subunit -> 509 H+ + 509 phosphate + 54 L-glutamate + 7 L-methionine + 19 L-alanine + 10 L-glutamine + 509 ADP + 40 L-aspartate + 26 L-glycine + 12 L-arginine + 15 L-asparagine + 30 L-serine + L-cysteine + 3 L-histidine + 19 L-isoleucine + 22 L-proline + 18 L-threonine + L-tryptophan + 12 L-tyrosine + 24 L-leucine + 47 L-lysine + 9 L-phenylalanine + 24 L-valine  (cytoplasm)

12119. r_YML074C_subunit_degradation
   534 H2O + 534 ATP + YML074C_subunit -> 534 H+ + 534 phosphate + 73 L-glutamate + 9 L-methionine + 18 L-alanine + 12 L-glutamine + 534 ADP + 45 L-aspartate + 28 L-glycine + 12 L-arginine + 10 L-asparagine + 22 L-serine + 3 L-histidine + 24 L-isoleucine + 24 L-proline + 17 L-threonine + L-tryptophan + 10 L-tyrosine + 22 L-leucine + 48 L-lysine + 11 L-phenylalanine + 23 L-valine  (cytoplasm)

12120. r_YML093W_subunit_degradation
   1168 H2O + 1168 ATP + YML093W_subunit -> 1168 H+ + 1168 phosphate + 113 L-glutamate + 27 L-methionine + 53 L-alanine + 40 L-glutamine + 1168 ADP + 89 L-aspartate + 38 L-glycine + 56 L-arginine + 63 L-asparagine + 74 L-serine + 11 L-histidine + 38 L-isoleucine + 25 L-proline + 39 L-threonine + 7 L-tryptophan + 12 L-tyrosine + 59 L-leucine + 99 L-lysine + 18 L-phenylalanine + 39 L-valine  (cytoplasm)

12121. r_YMR049C_subunit_degradation
   1049 H2O + 1049 ATP + YMR049C_subunit -> 1049 H+ + 1049 phosphate + 74 L-glutamate + 14 L-methionine + 43 L-alanine + 19 L-glutamine + 1049 ADP + 72 L-aspartate + 41 L-glycine + 38 L-arginine + 41 L-asparagine + 64 L-serine + 5 L-cysteine + 19 L-histidine + 53 L-isoleucine + 48 L-proline + 40 L-threonine + 14 L-tryptophan + 27 L-tyrosine + 67 L-leucine + 69 L-lysine + 19 L-phenylalanine + 41 L-valine  (cytoplasm)

12122. r_YMR093W_subunit_degradation
   666 H2O + 666 ATP + YMR093W_subunit -> 666 H+ + 666 phosphate + 24 L-glutamate + 9 L-methionine + 35 L-alanine + 24 L-glutamine + 666 ADP + 27 L-aspartate + 24 L-glycine + 33 L-arginine + 27 L-asparagine + 52 L-serine + 5 L-cysteine + 15 L-histidine + 24 L-isoleucine + 22 L-proline + 35 L-threonine + 7 L-tryptophan + 15 L-tyrosine + 47 L-leucine + 31 L-lysine + 20 L-phenylalanine + 38 L-valine  (cytoplasm)

12123. r_YMR128W_subunit_degradation
   1647 H2O + 1647 ATP + YMR128W_subunit -> 1647 H+ + 1647 phosphate + 128 L-glutamate + 34 L-methionine + 58 L-alanine + 47 L-glutamine + 1647 ADP + 81 L-aspartate + 69 L-glycine + 69 L-arginine + 60 L-asparagine + 87 L-serine + 10 L-cysteine + 25 L-histidine + 81 L-isoleucine + 64 L-proline + 66 L-threonine + 6 L-tryptophan + 35 L-tyrosine + 98 L-leucine + 123 L-lysine + 56 L-phenylalanine + 71 L-valine  (cytoplasm)

12124. r_YMR229C_subunit_degradation
   2247 H2O + 2247 ATP + YMR229C_subunit -> 2247 H+ + 2247 phosphate + 144 L-glutamate + 13 L-methionine + 97 L-alanine + 43 L-glutamine + 2247 ADP + 128 L-aspartate + 88 L-glycine + 66 L-arginine + 83 L-asparagine + 162 L-serine + 12 L-cysteine + 31 L-histidine + 131 L-isoleucine + 50 L-proline + 98 L-threonine + 11 L-tryptophan + 34 L-tyrosine + 159 L-leucine + 181 L-lysine + 69 L-phenylalanine + 130 L-valine  (cytoplasm)

12125. r_YMR290C_subunit_degradation
   656 H2O + 656 ATP + YMR290C_subunit -> 656 H+ + 656 phosphate + 33 L-glutamate + 10 L-methionine + 34 L-alanine + 22 L-glutamine + 656 ADP + 24 L-aspartate + 31 L-glycine + 28 L-arginine + 23 L-asparagine + 29 L-serine + 5 L-cysteine + 8 L-histidine + 34 L-isoleucine + 26 L-proline + 35 L-threonine + L-tryptophan + 14 L-tyrosine + 53 L-leucine + 45 L-lysine + 24 L-phenylalanine + 27 L-valine  (cytoplasm)

12126. r_YNL002C_subunit_degradation
   418 H2O + 418 ATP + YNL002C_subunit -> 418 H+ + 418 phosphate + 34 L-glutamate + 3 L-methionine + 21 L-alanine + 10 L-glutamine + 418 ADP + 13 L-aspartate + 14 L-glycine + 25 L-arginine + 21 L-asparagine + 22 L-serine + 2 L-cysteine + 4 L-histidine + 29 L-isoleucine + 10 L-proline + 16 L-threonine + 4 L-tyrosine + 30 L-leucine + 33 L-lysine + 11 L-phenylalanine + 21 L-valine  (cytoplasm)

12127. r_YNL061W_subunit_degradation
   803 H2O + 803 ATP + YNL061W_subunit -> 803 H+ + 803 phosphate + 73 L-glutamate + 12 L-methionine + 52 L-alanine + 19 L-glutamine + 803 ADP + 49 L-aspartate + 31 L-glycine + 33 L-arginine + 28 L-asparagine + 35 L-serine + 7 L-cysteine + 10 L-histidine + 31 L-isoleucine + 27 L-proline + 31 L-threonine + L-tryptophan + 16 L-tyrosine + 48 L-leucine + 57 L-lysine + 26 L-phenylalanine + 33 L-valine  (cytoplasm)

12128. r_YNL075W_subunit_degradation
   377 H2O + 377 ATP + YNL075W_subunit -> 377 H+ + 377 phosphate + 21 L-glutamate + 6 L-methionine + 19 L-alanine + 17 L-glutamine + 377 ADP + 19 L-aspartate + 13 L-glycine + 27 L-arginine + 13 L-asparagine + 15 L-serine + 2 L-cysteine + 9 L-histidine + 15 L-isoleucine + 12 L-proline + 15 L-threonine + L-tryptophan + 7 L-tyrosine + 29 L-leucine + 18 L-lysine + 13 L-phenylalanine + 20 L-valine  (cytoplasm)

12129. r_YNL182C_subunit_degradation
   721 H2O + 721 ATP + YNL182C_subunit -> 721 H+ + 721 phosphate + 34 L-glutamate + 8 L-methionine + 25 L-alanine + 31 L-glutamine + 721 ADP + 31 L-aspartate + 33 L-glycine + 15 L-arginine + 42 L-asparagine + 48 L-serine + 10 L-cysteine + 12 L-histidine + 41 L-isoleucine + 17 L-proline + 36 L-threonine + 3 L-tryptophan + 18 L-tyrosine + 62 L-leucine + 37 L-lysine + 17 L-phenylalanine + 36 L-valine  (cytoplasm)

12130. r_YNL227C_subunit_degradation
   767 H2O + 767 ATP + YNL227C_subunit -> 767 H+ + 767 phosphate + 64 L-glutamate + 8 L-methionine + 33 L-alanine + 19 L-glutamine + 767 ADP + 51 L-aspartate + 18 L-glycine + 24 L-arginine + 40 L-asparagine + 42 L-serine + 6 L-cysteine + 10 L-histidine + 24 L-isoleucine + 11 L-proline + 33 L-threonine + 6 L-tryptophan + 24 L-tyrosine + 45 L-leucine + 83 L-lysine + 23 L-phenylalanine + 27 L-valine  (cytoplasm)

12131. r_YNR038W_subunit_degradation
   817 H2O + 817 ATP + YNR038W_subunit -> 817 H+ + 817 phosphate + 41 L-glutamate + 10 L-methionine + 33 L-alanine + 29 L-glutamine + 817 ADP + 34 L-aspartate + 22 L-glycine + 22 L-arginine + 49 L-asparagine + 68 L-serine + 5 L-cysteine + 11 L-histidine + 49 L-isoleucine + 27 L-proline + 43 L-threonine + 2 L-tryptophan + 16 L-tyrosine + 75 L-leucine + 45 L-lysine + 22 L-phenylalanine + 27 L-valine  (cytoplasm)

12132. r_YNR053C_subunit_degradation
   631 H2O + 631 ATP + YNR053C_subunit -> 631 H+ + 631 phosphate + 38 L-glutamate + 7 L-methionine + 27 L-alanine + 20 L-glutamine + 631 ADP + 28 L-aspartate + 31 L-glycine + 34 L-arginine + 18 L-asparagine + 31 L-serine + 5 L-cysteine + 10 L-histidine + 30 L-isoleucine + 23 L-proline + 26 L-threonine + 8 L-tryptophan + 12 L-tyrosine + 40 L-leucine + 53 L-lysine + 16 L-phenylalanine + 30 L-valine  (cytoplasm)

12133. r_YNR054C_subunit_degradation
   410 H2O + 410 ATP + YNR054C_subunit -> 410 H+ + 410 phosphate + 37 L-glutamate + 6 L-methionine + 16 L-alanine + 18 L-glutamine + 410 ADP + 23 L-aspartate + 16 L-glycine + 17 L-arginine + 18 L-asparagine + 26 L-serine + L-cysteine + 5 L-histidine + 18 L-isoleucine + 7 L-proline + 12 L-threonine + 2 L-tryptophan + 6 L-tyrosine + 20 L-leucine + 44 L-lysine + 11 L-phenylalanine + 14 L-valine  (cytoplasm)

12134. r_YOL010W_subunit_degradation
   477 H2O + 477 ATP + YOL010W_subunit -> 477 H+ + 477 phosphate + 24 L-glutamate + 9 L-methionine + 22 L-alanine + 9 L-glutamine + 477 ADP + 15 L-aspartate + 33 L-glycine + 16 L-arginine + 13 L-asparagine + 31 L-serine + 4 L-cysteine + 5 L-histidine + 40 L-isoleucine + 18 L-proline + 19 L-threonine + 4 L-tryptophan + 9 L-tyrosine + 29 L-leucine + 29 L-lysine + 13 L-phenylalanine + 26 L-valine  (cytoplasm)

12135. r_YOL041C_subunit_degradation
   596 H2O + 596 ATP + YOL041C_subunit -> 596 H+ + 596 phosphate + 47 L-glutamate + 5 L-methionine + 35 L-alanine + 13 L-glutamine + 596 ADP + 29 L-aspartate + 20 L-glycine + 27 L-arginine + 21 L-asparagine + 38 L-serine + 4 L-cysteine + 7 L-histidine + 24 L-isoleucine + 13 L-proline + 27 L-threonine + L-tryptophan + 7 L-tyrosine + 28 L-leucine + 70 L-lysine + 18 L-phenylalanine + 26 L-valine  (cytoplasm)

12136. r_YOL077C_subunit_degradation
   378 H2O + 378 ATP + YOL077C_subunit -> 378 H+ + 378 phosphate + 22 L-glutamate + 6 L-methionine + 15 L-alanine + 14 L-glutamine + 378 ADP + 14 L-aspartate + 13 L-glycine + 16 L-arginine + 19 L-asparagine + 23 L-serine + 2 L-cysteine + 9 L-histidine + 18 L-isoleucine + 14 L-proline + 8 L-threonine + 2 L-tryptophan + 10 L-tyrosine + 28 L-leucine + 29 L-lysine + 13 L-phenylalanine + 17 L-valine  (cytoplasm)

12137. r_YOL144W_subunit_degradation
   629 H2O + 629 ATP + YOL144W_subunit -> 629 H+ + 629 phosphate + 51 L-glutamate + 11 L-methionine + 18 L-alanine + 19 L-glutamine + 629 ADP + 41 L-aspartate + 20 L-glycine + 26 L-arginine + 43 L-asparagine + 27 L-serine + 4 L-cysteine + 11 L-histidine + 18 L-isoleucine + 14 L-proline + 20 L-threonine + 9 L-tryptophan + 9 L-tyrosine + 36 L-leucine + 55 L-lysine + 27 L-phenylalanine + 26 L-valine  (cytoplasm)

12138. r_YOR004W_subunit_degradation
   330 H2O + 330 ATP + YOR004W_subunit -> 330 H+ + 330 phosphate + 15 L-glutamate + 5 L-methionine + 14 L-alanine + 12 L-glutamine + 330 ADP + 11 L-aspartate + 10 L-glycine + 19 L-arginine + 17 L-asparagine + 22 L-serine + 5 L-cysteine + 5 L-histidine + 10 L-isoleucine + 13 L-proline + 13 L-threonine + 6 L-tyrosine + 20 L-leucine + 34 L-lysine + 5 L-phenylalanine + 19 L-valine  (cytoplasm)

12139. r_YOR048C_subunit_degradation
   1307 H2O + 1307 ATP + YOR048C_subunit -> 1307 H+ + 1307 phosphate + 77 L-glutamate + 27 L-methionine + 58 L-alanine + 40 L-glutamine + 1307 ADP + 60 L-aspartate + 51 L-glycine + 60 L-arginine + 83 L-asparagine + 63 L-serine + 10 L-cysteine + 21 L-histidine + 55 L-isoleucine + 55 L-proline + 39 L-threonine + 14 L-tryptophan + 42 L-tyrosine + 83 L-leucine + 70 L-lysine + 44 L-phenylalanine + 55 L-valine  (cytoplasm)

12140. r_YOR078W_subunit_degradation
   278 H2O + 278 ATP + YOR078W_subunit -> 278 H+ + 278 phosphate + 24 L-glutamate + 2 L-methionine + 12 L-alanine + 13 L-glutamine + 278 ADP + 20 L-aspartate + 6 L-glycine + 14 L-arginine + 8 L-asparagine + 26 L-serine + 4 L-histidine + 8 L-isoleucine + 4 L-proline + 11 L-threonine + L-tryptophan + 2 L-tyrosine + 17 L-leucine + 28 L-lysine + 3 L-phenylalanine + 12 L-valine  (cytoplasm)

12141. r_YOR206W_subunit_degradation
   923 H2O + 923 ATP + YOR206W_subunit -> 923 H+ + 923 phosphate + 70 L-glutamate + 17 L-methionine + 39 L-alanine + 32 L-glutamine + 923 ADP + 33 L-aspartate + 24 L-glycine + 32 L-arginine + 38 L-asparagine + 60 L-serine + 5 L-cysteine + 9 L-histidine + 43 L-isoleucine + 23 L-proline + 42 L-threonine + 5 L-tryptophan + 21 L-tyrosine + 72 L-leucine + 77 L-lysine + 32 L-phenylalanine + 37 L-valine  (cytoplasm)

12142. r_YOR272W_subunit_degradation
   598 H2O + 598 ATP + YOR272W_subunit -> 598 H+ + 598 phosphate + 22 L-glutamate + 6 L-methionine + 21 L-alanine + 17 L-glutamine + 598 ADP + 37 L-aspartate + 26 L-glycine + 23 L-arginine + 23 L-asparagine + 51 L-serine + 4 L-cysteine + 12 L-histidine + 32 L-isoleucine + 15 L-proline + 34 L-threonine + 7 L-tryptophan + 14 L-tyrosine + 41 L-leucine + 33 L-lysine + 10 L-phenylalanine + 33 L-valine  (cytoplasm)

12143. r_YOR287C_subunit_degradation
   390 H2O + 390 ATP + YOR287C_subunit -> 390 H+ + 390 phosphate + 40 L-glutamate + 9 L-methionine + 6 L-alanine + 14 L-glutamine + 390 ADP + 27 L-aspartate + 8 L-glycine + 24 L-arginine + 14 L-asparagine + 24 L-serine + 7 L-histidine + 12 L-isoleucine + 8 L-proline + 9 L-threonine + L-tryptophan + 8 L-tyrosine + 21 L-leucine + 46 L-lysine + 13 L-phenylalanine + 10 L-valine  (cytoplasm)

12144. r_YOR294W_subunit_degradation
   263 H2O + 263 ATP + YOR294W_subunit -> 263 H+ + 263 phosphate + 14 L-glutamate + 7 L-methionine + 13 L-alanine + 7 L-glutamine + 263 ADP + 16 L-aspartate + 11 L-glycine + 11 L-arginine + 13 L-asparagine + 10 L-serine + 6 L-isoleucine + 12 L-proline + 12 L-threonine + 4 L-tryptophan + 4 L-tyrosine + 22 L-leucine + 27 L-lysine + 2 L-phenylalanine + 13 L-valine  (cytoplasm)

12145. r_YOR310C_subunit_degradation
   664 H2O + 664 ATP + YOR310C_subunit -> 664 H+ + 664 phosphate + 52 L-glutamate + 10 L-methionine + 58 L-alanine + 10 L-glutamine + 664 ADP + 37 L-aspartate + 20 L-glycine + 21 L-arginine + 16 L-asparagine + 44 L-serine + L-cysteine + 6 L-histidine + 30 L-isoleucine + 8 L-proline + 22 L-threonine + 2 L-tryptophan + 14 L-tyrosine + 53 L-leucine + 77 L-lysine + 8 L-phenylalanine + 23 L-valine  (cytoplasm)

12146. r_YPL043W_subunit_degradation
   890 H2O + 890 ATP + YPL043W_subunit -> 890 H+ + 890 phosphate + 65 L-glutamate + 17 L-methionine + 50 L-alanine + 16 L-glutamine + 890 ADP + 57 L-aspartate + 38 L-glycine + 50 L-arginine + 39 L-asparagine + 38 L-serine + 6 L-cysteine + 9 L-histidine + 28 L-isoleucine + 24 L-proline + 33 L-threonine + 3 L-tryptophan + 12 L-tyrosine + 41 L-leucine + 88 L-lysine + 24 L-phenylalanine + 48 L-valine  (cytoplasm)

12147. r_YPL093W_subunit_degradation
   841 H2O + 841 ATP + YPL093W_subunit -> 841 H+ + 841 phosphate + 51 L-glutamate + 20 L-methionine + 44 L-alanine + 25 L-glutamine + 841 ADP + 47 L-aspartate + 30 L-glycine + 50 L-arginine + 34 L-asparagine + 37 L-serine + 7 L-cysteine + 13 L-histidine + 38 L-isoleucine + 24 L-proline + 26 L-threonine + 3 L-tryptophan + 19 L-tyrosine + 57 L-leucine + 58 L-lysine + 25 L-phenylalanine + 40 L-valine  (cytoplasm)

12148. r_YPL126W_subunit_degradation
   1164 H2O + 1164 ATP + YPL126W_subunit -> 1164 H+ + 1164 phosphate + 38 L-glutamate + 15 L-methionine + 27 L-alanine + 45 L-glutamine + 1164 ADP + 58 L-aspartate + 43 L-glycine + 21 L-arginine + 85 L-asparagine + 94 L-serine + 6 L-cysteine + 24 L-histidine + 70 L-isoleucine + 23 L-proline + 59 L-threonine + 12 L-tryptophan + 24 L-tyrosine + 95 L-leucine + 60 L-lysine + 45 L-phenylalanine + 53 L-valine  (cytoplasm)

12149. r_YPL146C_subunit_degradation
   591 H2O + 591 ATP + YPL146C_subunit -> 591 H+ + 591 phosphate + 58 L-glutamate + 5 L-methionine + 18 L-alanine + 15 L-glutamine + 591 ADP + 24 L-aspartate + 17 L-glycine + 20 L-arginine + 27 L-asparagine + 40 L-serine + L-cysteine + 12 L-histidine + 27 L-isoleucine + 12 L-proline + 22 L-threonine + 5 L-tryptophan + 9 L-tyrosine + 37 L-leucine + 80 L-lysine + 4 L-phenylalanine + 23 L-valine  (cytoplasm)

12150. r_YPR112C_subunit_degradation
   1153 H2O + 1153 ATP + YPR112C_subunit -> 1153 H+ + 1153 phosphate + 93 L-glutamate + 18 L-methionine + 61 L-alanine + 37 L-glutamine + 1153 ADP + 64 L-aspartate + 45 L-glycine + 54 L-arginine + 52 L-asparagine + 61 L-serine + L-cysteine + 15 L-histidine + 38 L-isoleucine + 26 L-proline + 41 L-threonine + 3 L-tryptophan + 14 L-tyrosine + 72 L-leucine + 95 L-lysine + 45 L-phenylalanine + 53 L-valine  (cytoplasm)

12151. r_YPR137W_subunit_degradation
   744 H2O + 744 ATP + YPR137W_subunit -> 744 H+ + 744 phosphate + 54 L-glutamate + 6 L-methionine + 32 L-alanine + 18 L-glutamine + 744 ADP + 42 L-aspartate + 38 L-glycine + 34 L-arginine + 27 L-asparagine + 47 L-serine + 6 L-cysteine + 8 L-histidine + 35 L-isoleucine + 19 L-proline + 29 L-threonine + 8 L-tryptophan + 18 L-tyrosine + 47 L-leucine + 51 L-lysine + 24 L-phenylalanine + 31 L-valine  (cytoplasm)

12152. r_YPR143W_subunit_degradation
   325 H2O + 325 ATP + YPR143W_subunit -> 325 H+ + 325 phosphate + 36 L-glutamate + 4 L-methionine + 21 L-alanine + 6 L-glutamine + 325 ADP + 22 L-aspartate + 10 L-glycine + 12 L-arginine + 14 L-asparagine + 23 L-serine + 3 L-histidine + 13 L-isoleucine + 4 L-proline + 9 L-threonine + 2 L-tyrosine + 17 L-leucine + 41 L-lysine + 5 L-phenylalanine + 9 L-valine  (cytoplasm)

12153. r_YPR144C_subunit_degradation
   717 H2O + 717 ATP + YPR144C_subunit -> 717 H+ + 717 phosphate + 39 L-glutamate + 13 L-methionine + 33 L-alanine + 19 L-glutamine + 717 ADP + 29 L-aspartate + 13 L-glycine + 15 L-arginine + 36 L-asparagine + 46 L-serine + 3 L-cysteine + 15 L-histidine + 34 L-isoleucine + 27 L-proline + 24 L-threonine + 7 L-tryptophan + 20 L-tyrosine + 75 L-leucine + 41 L-lysine + 37 L-phenylalanine + 27 L-valine  (cytoplasm)

12154. dummyER_DSB_PDI_BIP_NEFS_complex Formation of folding complex with Kar2ATP and disulfide bond formation (dummyER_DSB_sec_BIP_NEFS_complex)
   dummyER -> dummyER_Kar2ATPcplx  (endoplasmic reticulum)

12155. dummyER_DSB_GPI_removal of the unsaturated acyl chain at the sn-2 position of diacylglycerol to form lyso-GPI_Per1p (dummyER_GPIRIII_sec_Per1p_complex)
   0.0197254 H2O + dummyER_DSB_GPI_G2 -> 0.0197254 oleate + dummyER_DSB_GPI_G3  (endoplasmic reticulum)

12156. dummyER_DSB_GPI_C26 saturated acyl chain is transferred to the sn-2 position_Gup1p (dummyER_GPIRIV_sec_Gup1p_complex)
   0.0197254 hexacosanoyl-CoA + dummyER_DSB_GPI_G3 -> 0.0197254 H+ + 0.0197254 CoA + dummyER_DSB_GPI_G4  (endoplasmic reticulum)

12157. dummyER_degradation_misfolding_c
   dummyER_misfolding -> dummyER_subunit  (cytoplasm)

12158. dummyER DSB GPI G6 OG M1 M8 GLNG Golgi N linked glycosylation I sec Och1p complex (dummyER_GLNG_Golgi_N_linked_glycosylation_I_sec_Och1p_complex)
   0.192971 GDP-alpha-D-mannose + dummyER_DSB_GPI_G6_OG_M1_M8 -> 0.192971 GDP + dummyER_DSB_GPI_G6_OG_M1_M8_GNG_G1  (Golgi)

12159. dummyER DSB GPI G6 OG M1 M8 GLNG Golgi N linked glycosylation II sec MPOLI complex (dummyER_GLNG_Golgi_N_linked_glycosylation_II_sec_MPOLI_complex)
   1.73674 GDP-alpha-D-mannose + dummyER_DSB_GPI_G6_OG_M1_M8_GNG_G1 -> 1.73674 GDP + dummyER_DSB_GPI_G6_OG_M1_M8_GNG_G2  (Golgi)

12160. dummyER DSB GPI G6 OG M1 M8 GLNG Golgi N linked glycosylation III sec MPoLII complex (dummyER_GLNG_Golgi_N_linked_glycosylation_III_sec_MPoLII_complex)
   5.78914 GDP-alpha-D-mannose + dummyER_DSB_GPI_G6_OG_M1_M8_GNG_G2 -> 5.78914 GDP + dummyER_DSB_GPI_G6_OG_M1_M8_GNG_G3  (Golgi)

12161. dummyER DSB GPI G6 OG M1 M8 GLNG Golgi N linked glycosylation II sec Mnn1p Mnn2p Mnn5p complex (dummyER_GLNG_Golgi_N_linked_glycosylation_II_sec_Mnn1p_Mnn2p_Mnn5p_complex)
   0.192971 GDP-alpha-D-mannose + dummyER_DSB_GPI_G6_OG_M1_M8_GNG_G3 -> 0.192971 GDP + dummyER_DSB_GPI_G6_OG_M1_M8_GNG_G4  (Golgi)

12162. dummyER DSB GPI G6 OG M1 M8 GNG G4 GLOG Golgi O linked manosylation I sec Kre2p ktr1p ktr3p complex (dummyER_GLOG_Golgi_O_linked_manosylation_I_sec_Kre2p_ktr1p_ktr3p_complex)
   0.269879 GDP-alpha-D-mannose + dummyER_DSB_GPI_G6_OG_M1_M8_GNG_G4 -> 0.269879 GDP + dummyER_DSB_GPI_G6_OG_M1_M8_GNG_G4_GOG_G1  (Golgi)

12163. dummyER DSB GPI G6 OG M1 M8 GNG G4 GLOG Golgi O linked manosylation II sec Mnn1p complex (dummyER_GLOG_Golgi_O_linked_manosylation_II_sec_Mnn1p_complex)
   0.179919 GDP-alpha-D-mannose + dummyER_DSB_GPI_G6_OG_M1_M8_GNG_G4_GOG_G1 -> 0.179919 GDP + dummyER_DSB_GPI_G6_OG_M1_M8_GNG_G4_GOG_G2  (Golgi)

12164. dummyER_DSB_GPI_G6_OG_M1_M8_GNG_G4_GOG_G2 Mature (dummyER_Mature)
   dummyER_DSB_GPI_G6_OG_M1_M8_GNG_G4_GOG_G2 -> dummyER_DSB_GPI_G6_OG_M1_M8_GNG_G4_GOG_G2_mature  (Golgi)

12165. EST_degradation_misfolding_c
   EST_misfolding -> EST_subunit  (cytoplasm)

12166. r_EST_subunit_degradation
   276 H2O + 276 ATP + EST_subunit -> 276 H+ + 276 phosphate + 15 L-glutamate + 3 L-methionine + 26 L-alanine + 4 L-glutamine + 276 ADP + 11 L-aspartate + 13 L-glycine + 19 L-arginine + 4 L-asparagine + 5 L-serine + 5 L-histidine + 2 L-isoleucine + 24 L-proline + 4 L-threonine + 4 L-tryptophan + 7 L-tyrosine + 36 L-leucine + 10 L-lysine + 6 L-phenylalanine + 16 L-valine  (cytoplasm)

12167. EST M8 GLNG Golgi N linked glycosylation I sec Och1p complex (EST_GLNG_Golgi_N_linked_glycosylation_I_sec_Och1p_complex)
   2 GDP-alpha-D-mannose + EST_M8 -> 2 GDP + EST_M8_GNG_G1  (Golgi)

12168. EST M8 GLNG Golgi N linked glycosylation II sec MPOLI complex (EST_GLNG_Golgi_N_linked_glycosylation_II_sec_MPOLI_complex)
   18 GDP-alpha-D-mannose + EST_M8_GNG_G1 -> 18 GDP + EST_M8_GNG_G2  (Golgi)

12169. EST M8 GLNG Golgi N linked glycosylation III sec MPoLII complex (EST_GLNG_Golgi_N_linked_glycosylation_III_sec_MPoLII_complex)
   60 GDP-alpha-D-mannose + EST_M8_GNG_G2 -> 60 GDP + EST_M8_GNG_G3  (Golgi)

12170. EST M8 GLNG Golgi N linked glycosylation II sec Mnn1p Mnn2p Mnn5p complex (EST_GLNG_Golgi_N_linked_glycosylation_II_sec_Mnn1p_Mnn2p_Mnn5p_complex)
   2 GDP-alpha-D-mannose + EST_M8_GNG_G3 -> 2 GDP + EST_M8_GNG_G4  (Golgi)

12171. EST_M8_GNG_G4 Mature (EST_Mature)
   EST_M8_GNG_G4 -> EST_M8_GNG_G4_mature  (Golgi)

12172. r_EST_SP_degradation
   22 H2O + 22 ATP + EST_sp -> 22 H+ + 22 phosphate + L-methionine + 22 ADP + L-glycine + L-serine + 3 L-histidine + L-proline + 2 L-threonine + 6 L-leucine + L-phenylalanine + L-valine  (cytoplasm)

12173. 4PP-IP5 depyrophosphorylation to IP6 (r_0073_1_fwd)
   H2O + 4-diphospho-1D-myo-inositol pentakisphosphate -> 2 H+ + phosphate + myo-inositol hexakisphosphate  (cytoplasm)
   Genes: VIP1

12174. 4PP-IP5 depyrophosphorylation to IP6 (r_0073_1_rvs)
   2 H+ + phosphate + myo-inositol hexakisphosphate -> H2O + 4-diphospho-1D-myo-inositol pentakisphosphate  (cytoplasm)
   Genes: VIP1

12175. 4PP-IP5 depyrophosphorylation to IP6 (r_0073_2_fwd)
   H2O + 4-diphospho-1D-myo-inositol pentakisphosphate -> 2 H+ + phosphate + myo-inositol hexakisphosphate  (cytoplasm)
   Genes: DDP1

12176. 4PP-IP5 depyrophosphorylation to IP6 (r_0073_2_rvs)
   2 H+ + phosphate + myo-inositol hexakisphosphate -> H2O + 4-diphospho-1D-myo-inositol pentakisphosphate  (cytoplasm)
   Genes: DDP1

12177. 4PP-IP5 pyrophosphorylation to 4,5-PP2-IP4 (r_0074)
   2 H+ + 4-diphospho-1D-myo-inositol pentakisphosphate + ATP -> H2O + 4,5-bis(diphospho)-1D-myo-inositol tetrakisphosphate + ADP  (cytoplasm)
   Genes: KCS1

12178. 5PP-IP5 pyrophosphorylation to 4,5-PP2-IP4 (r_0088_rvs)
   H2O + 4,5-bis(diphospho)-1D-myo-inositol tetrakisphosphate -> 2 H+ + phosphate + 5-diphospho-1D-myo-inositol pentakisphosphate  (cytoplasm)
   Genes: VIP1

12179. 5-diphosphoinositol-1,2,3,4,6-pentakisphosphate diphosphohydrolase (r_0082)
   H2O + 5-diphospho-1D-myo-inositol pentakisphosphate -> 2 H+ + phosphate + myo-inositol hexakisphosphate  (cytoplasm)
   Genes: DDP1

12180. 5-diphosphoinositol-1,2,3,4,6-pentakisphosphate synthase (r_0083)
   H+ + myo-inositol hexakisphosphate + ATP -> ADP + 5-diphospho-1D-myo-inositol pentakisphosphate  (cytoplasm)
   Genes: KCS1

12181. 5PP-IP5 pyrophosphorylation to 4,5-PP2-IP4 (r_0088_fwd)
   2 H+ + phosphate + 5-diphospho-1D-myo-inositol pentakisphosphate -> H2O + 4,5-bis(diphospho)-1D-myo-inositol tetrakisphosphate  (cytoplasm)
   Genes: VIP1

12182. 5PP-IP5 pyrophosphorylation to 5,6-PP2-IP4 (r_0089_fwd)
   2 H+ + phosphate + 5-diphospho-1D-myo-inositol pentakisphosphate -> H2O + 5,6-bis(diphospho)-1D-myo-inositol tetrakisphosphate  (cytoplasm)
   Genes: VIP1

12183. 5PP-IP5 pyrophosphorylation to 5,6-PP2-IP4 (r_0089_rvs)
   H2O + 5,6-bis(diphospho)-1D-myo-inositol tetrakisphosphate -> 2 H+ + phosphate + 5-diphospho-1D-myo-inositol pentakisphosphate  (cytoplasm)
   Genes: VIP1

12184. diphosphoinositol-1,3,4,6-tetrakisphosphate diphosphohydrolase (r_0357)
   3 H2O + 5,6-bis(diphospho)-1D-myo-inositol tetrakisphosphate -> 6 H+ + 3 phosphate + myo-inositol 1,3,4,5,6-pentakisphosphate  (cytoplasm)
   Genes: DDP1

12185. diphosphoinositol-1,3,4,6-tetrakisphosphate synthase (r_0358)
   5 H+ + 2 phosphate + ATP + myo-inositol 1,3,4,5,6-pentakisphosphate -> 2 H2O + ADP + 5,6-bis(diphospho)-1D-myo-inositol tetrakisphosphate  (cytoplasm)
   Genes: KCS1

12186. 6PP-IP5 depyrophosphorylation to IP6 (r_0092_1_rvs)
   2 H+ + phosphate + myo-inositol hexakisphosphate -> H2O + 6-diphospho-1D-myo-inositol pentakisphosphate  (cytoplasm)
   Genes: VIP1

12187. 6PP-IP5 depyrophosphorylation to IP6 (r_0092_1_fwd)
   H2O + 6-diphospho-1D-myo-inositol pentakisphosphate -> 2 H+ + phosphate + myo-inositol hexakisphosphate  (cytoplasm)
   Genes: VIP1

12188. 6PP-IP5 depyrophosphorylation to IP6 (r_0092_2_rvs)
   2 H+ + phosphate + myo-inositol hexakisphosphate -> H2O + 6-diphospho-1D-myo-inositol pentakisphosphate  (cytoplasm)
   Genes: DDP1

12189. 6PP-IP5 depyrophosphorylation to IP6 (r_0092_2_fwd)
   H2O + 6-diphospho-1D-myo-inositol pentakisphosphate -> 2 H+ + phosphate + myo-inositol hexakisphosphate  (cytoplasm)
   Genes: DDP1

12190. 6PP-IP5 pyrophosphorylation to 5,6-PP2-IP4 (r_0093)
   2 H+ + ATP + 6-diphospho-1D-myo-inositol pentakisphosphate -> H2O + ADP + 5,6-bis(diphospho)-1D-myo-inositol tetrakisphosphate  (cytoplasm)
   Genes: KCS1

12191. cis-prenyltransferase step 01 (r_0281_1)
   farnesyl diphosphate + isopentenyl diphosphate -> diphosphate + geranylgeranyl diphosphate  (lipid particle)
   Genes: RER2

12192. cis-prenyltransferase step 02 (r_0282_1)
   geranylgeranyl diphosphate + isopentenyl diphosphate -> diphosphate + pentaprenyl diphosphate  (lipid particle)
   Genes: RER2

12193. cis-prenyltransferase step 03 (r_0283_1)
   isopentenyl diphosphate + pentaprenyl diphosphate -> diphosphate + hexaprenyl diphosphate  (lipid particle)
   Genes: RER2

12194. cis-prenyltransferase step 04 (r_0284_1)
   isopentenyl diphosphate + hexaprenyl diphosphate -> diphosphate + heptaprenyl diphosphate  (lipid particle)
   Genes: RER2

12195. cis-prenyltransferase step 05 (r_0285_1)
   isopentenyl diphosphate + heptaprenyl diphosphate -> diphosphate + octaprenyl diphosphate  (lipid particle)
   Genes: RER2

12196. cis-prenyltransferase step 06 (r_0286_1)
   isopentenyl diphosphate + octaprenyl diphosphate -> diphosphate + nonaprenyl diphosphate  (lipid particle)
   Genes: RER2

12197. cis-prenyltransferase step 07 (r_0287_1)
   isopentenyl diphosphate + nonaprenyl diphosphate -> diphosphate + decaprenyl diphosphate  (lipid particle)
   Genes: RER2

12198. cis-prenyltransferase step 08 (r_0288_1)
   isopentenyl diphosphate + decaprenyl diphosphate -> diphosphate + undecaprenyl diphosphate  (lipid particle)
   Genes: RER2

12199. cis-prenyltransferase step 09 (r_0289_1)
   isopentenyl diphosphate + undecaprenyl diphosphate -> diphosphate + dodecaprenyl diphosphate  (lipid particle)
   Genes: RER2

12200. cis-prenyltransferase step 10 (r_0290_1)
   isopentenyl diphosphate + dodecaprenyl diphosphate -> diphosphate + tridecaprenyl diphosphate  (lipid particle)
   Genes: RER2

12201. cis-prenyltransferase step 11 (r_0291_1)
   isopentenyl diphosphate + tridecaprenyl diphosphate -> diphosphate + tetradecaprenyl diphosphate  (lipid particle)
   Genes: RER2

12202. cis-prenyltransferase step 12 (r_0292_1)
   isopentenyl diphosphate + tetradecaprenyl diphosphate -> diphosphate + pentadecaprenyl diphosphate  (lipid particle)
   Genes: RER2

12203. cis-prenyltransferase step 13 (r_0293_1)
   isopentenyl diphosphate + pentadecaprenyl diphosphate -> diphosphate + hexadecaprenyl diphosphate  (lipid particle)
   Genes: RER2

12204. cis-prenyltransferase step 14 (r_0294_1_fwd)
   isopentenyl diphosphate + hexadecaprenyl diphosphate -> diphosphate + heptadecaprenyl diphosphate  (lipid particle)
   Genes: RER2

12205. cis-prenyltransferase step 14 (r_0294_1_rvs)
   diphosphate + heptadecaprenyl diphosphate -> isopentenyl diphosphate + hexadecaprenyl diphosphate  (lipid particle)
   Genes: RER2

12206. cis-prenyltransferase step 14 (r_0294_2_fwd)
   isopentenyl diphosphate + hexadecaprenyl diphosphate -> diphosphate + heptadecaprenyl diphosphate  (lipid particle)
   Genes: SRT1

12207. cis-prenyltransferase step 14 (r_0294_2_rvs)
   diphosphate + heptadecaprenyl diphosphate -> isopentenyl diphosphate + hexadecaprenyl diphosphate  (lipid particle)
   Genes: SRT1

12208. cis-prenyltransferase step 01 (r_0281_2)
   farnesyl diphosphate + isopentenyl diphosphate -> diphosphate + geranylgeranyl diphosphate  (lipid particle)
   Genes: SRT1

12209. cis-prenyltransferase step 02 (r_0282_2)
   geranylgeranyl diphosphate + isopentenyl diphosphate -> diphosphate + pentaprenyl diphosphate  (lipid particle)
   Genes: SRT1

12210. cis-prenyltransferase step 03 (r_0283_2)
   isopentenyl diphosphate + pentaprenyl diphosphate -> diphosphate + hexaprenyl diphosphate  (lipid particle)
   Genes: SRT1

12211. cis-prenyltransferase step 04 (r_0284_2)
   isopentenyl diphosphate + hexaprenyl diphosphate -> diphosphate + heptaprenyl diphosphate  (lipid particle)
   Genes: SRT1

12212. cis-prenyltransferase step 05 (r_0285_2)
   isopentenyl diphosphate + heptaprenyl diphosphate -> diphosphate + octaprenyl diphosphate  (lipid particle)
   Genes: SRT1

12213. cis-prenyltransferase step 06 (r_0286_2)
   isopentenyl diphosphate + octaprenyl diphosphate -> diphosphate + nonaprenyl diphosphate  (lipid particle)
   Genes: SRT1

12214. cis-prenyltransferase step 07 (r_0287_2)
   isopentenyl diphosphate + nonaprenyl diphosphate -> diphosphate + decaprenyl diphosphate  (lipid particle)
   Genes: SRT1

12215. cis-prenyltransferase step 08 (r_0288_2)
   isopentenyl diphosphate + decaprenyl diphosphate -> diphosphate + undecaprenyl diphosphate  (lipid particle)
   Genes: SRT1

12216. cis-prenyltransferase step 09 (r_0289_2)
   isopentenyl diphosphate + undecaprenyl diphosphate -> diphosphate + dodecaprenyl diphosphate  (lipid particle)
   Genes: SRT1

12217. cis-prenyltransferase step 10 (r_0290_2)
   isopentenyl diphosphate + dodecaprenyl diphosphate -> diphosphate + tridecaprenyl diphosphate  (lipid particle)
   Genes: SRT1

12218. cis-prenyltransferase step 11 (r_0291_2)
   isopentenyl diphosphate + tridecaprenyl diphosphate -> diphosphate + tetradecaprenyl diphosphate  (lipid particle)
   Genes: SRT1

12219. cis-prenyltransferase step 12 (r_0292_2)
   isopentenyl diphosphate + tetradecaprenyl diphosphate -> diphosphate + pentadecaprenyl diphosphate  (lipid particle)
   Genes: SRT1

12220. cis-prenyltransferase step 13 (r_0293_2)
   isopentenyl diphosphate + pentadecaprenyl diphosphate -> diphosphate + hexadecaprenyl diphosphate  (lipid particle)
   Genes: SRT1

12221. cis-prenyltransferase step 15 (r_0295_1_fwd)
   isopentenyl diphosphate + heptadecaprenyl diphosphate -> diphosphate + octadecaprenyl diphosphate  (lipid particle)
   Genes: RER2

12222. cis-prenyltransferase step 15 (r_0295_1_rvs)
   diphosphate + octadecaprenyl diphosphate -> isopentenyl diphosphate + heptadecaprenyl diphosphate  (lipid particle)
   Genes: RER2

12223. cis-prenyltransferase step 15 (r_0295_2_fwd)
   isopentenyl diphosphate + heptadecaprenyl diphosphate -> diphosphate + octadecaprenyl diphosphate  (lipid particle)
   Genes: SRT1

12224. cis-prenyltransferase step 15 (r_0295_2_rvs)
   diphosphate + octadecaprenyl diphosphate -> isopentenyl diphosphate + heptadecaprenyl diphosphate  (lipid particle)
   Genes: SRT1

12225. cis-prenyltransferase step 16 (r_0296_1)
   isopentenyl diphosphate + octadecaprenyl diphosphate -> diphosphate + nonadecaprenyl diphosphate  (lipid particle)
   Genes: RER2

12226. cis-prenyltransferase step 17 (r_0297_1)
   isopentenyl diphosphate + nonadecaprenyl diphosphate -> diphosphate + icosaprenyl diphosphate  (lipid particle)
   Genes: RER2

12227. cis-prenyltransferase step 18 (r_0298_1)
   isopentenyl diphosphate + icosaprenyl diphosphate -> diphosphate + henicosaprenyl diphosphate  (lipid particle)
   Genes: RER2

12228. cis-prenyltransferase step 19 (r_0299_1)
   isopentenyl diphosphate + henicosaprenyl diphosphate -> diphosphate + docosaprenyl diphosphate  (lipid particle)
   Genes: RER2

12229. cis-prenyltransferase step 19 (r_0299_2)
   isopentenyl diphosphate + henicosaprenyl diphosphate -> diphosphate + docosaprenyl diphosphate  (lipid particle)
   Genes: SRT1

12230. cis-prenyltransferase step 18 (r_0298_2)
   isopentenyl diphosphate + icosaprenyl diphosphate -> diphosphate + henicosaprenyl diphosphate  (lipid particle)
   Genes: SRT1

12231. cis-prenyltransferase step 17 (r_0297_2)
   isopentenyl diphosphate + nonadecaprenyl diphosphate -> diphosphate + icosaprenyl diphosphate  (lipid particle)
   Genes: SRT1

12232. cis-prenyltransferase step 16 (r_0296_2)
   isopentenyl diphosphate + octadecaprenyl diphosphate -> diphosphate + nonadecaprenyl diphosphate  (lipid particle)
   Genes: SRT1

12233. glycerol-3-phosphate dehydrogenase (fad) (r_0490)
   FAD + glycerol 3-phosphate -> FADH2 + dihydroxyacetone phosphate  (mitochondrion)
   Genes: GUT2

12234. glycerol-3-phosphate dehydrogenase (NAD) (r_0492)
   H+ + NADH + dihydroxyacetone phosphate -> NAD + glycerol 3-phosphate  (mitochondrion)
   Genes: GPD2

12235. hydrogen peroxide reductase (thioredoxin) (r_0551)
   hydrogen peroxide + TRX1 -> 2 H2O + TRX1 disulphide  (mitochondrion)
   Genes: PRX1 and TRX3

12236. thioredoxin reductase (NADPH) (r_1039_1)
   H+ + NADPH + TRX1 disulphide -> NADP(+) + TRX1  (mitochondrion)
   Genes: TRX3 and TRR2

12237. thioredoxin reductase (NADPH) (r_1039_2)
   H+ + NADPH + TRX1 disulphide -> NADP(+) + TRX1  (mitochondrion)
   Genes: TRX3 and GLR1

12238. isocitrate dehydrogenase (NADP+), peroxisomal (r_0661)
   isocitrate + NADP(+) -> 2-oxoglutarate + CO2 + NADPH  (peroxisome)
   Genes: IDP3

12239. itaconate-CoA ligase (ADP-forming) (r_0668_fwd)
   ATP + CoA + itaconate -> phosphate + ADP + itaconyl-CoA  (mitochondrion)
   Genes: LSC2 and LSC1

12240. itaconate-CoA ligase (ADP-forming) (r_0668_rvs)
   phosphate + ADP + itaconyl-CoA -> ATP + CoA + itaconate  (mitochondrion)
   Genes: LSC2 and LSC1

12241. L-1-pyrroline-3-hydroxy-5-carboxylate dehydrogenase (r_0672_fwd)
   2 H2O + NAD + 1-pyrroline-3-hydroxy-5-carboxylic acid -> H+ + NADH + erythro-4-hydroxy-L-glutamic acid  (mitochondrion)
   Genes: PUT2

12242. L-1-pyrroline-3-hydroxy-5-carboxylate dehydrogenase (r_0672_rvs)
   H+ + NADH + erythro-4-hydroxy-L-glutamic acid -> 2 H2O + NAD + 1-pyrroline-3-hydroxy-5-carboxylic acid  (mitochondrion)
   Genes: PUT2

12243. L-1-pyrroline-3-hydroxy-5-carboxylate spontaneous conversion to L-4-hydroxyglutamate semialdehyde (r_1871)
   H+ + H2O + 1-pyrroline-3-hydroxy-5-carboxylic acid -> L-4-hydroxyglutamic semialdehyde  (mitochondrion)

12244. L-4-hydroxyglutamate semialdehyde dehydrogenase (r_0673_fwd)
   H2O + NAD + L-4-hydroxyglutamic semialdehyde -> 2 H+ + NADH + erythro-4-hydroxy-L-glutamic acid  (mitochondrion)
   Genes: PUT2

12245. L-4-hydroxyglutamate semialdehyde dehydrogenase (r_0673_rvs)
   2 H+ + NADH + erythro-4-hydroxy-L-glutamic acid -> H2O + NAD + L-4-hydroxyglutamic semialdehyde  (mitochondrion)
   Genes: PUT2

12246. leukotriene A4 hydrolase (r_0703_fwd)
   H2O + leukotriene A4 -> (5S,6S)-di-HETE  (cytoplasm)
   Genes: LAP2

12247. leukotriene A4 hydrolase (r_0703_rvs)
   (5S,6S)-di-HETE -> H2O + leukotriene A4  (cytoplasm)
   Genes: LAP2

12248. leukotriene A4 hydrolase (r_0705_fwd)
   H2O + leukotriene A4 -> Delta(6)-trans,Delta(8)-cis-leukotriene B4  (cytoplasm)
   Genes: LAP2

12249. leukotriene A4 hydrolase (r_0705_rvs)
   Delta(6)-trans,Delta(8)-cis-leukotriene B4 -> H2O + leukotriene A4  (cytoplasm)
   Genes: LAP2

12250. leukotriene A4 hydrolase (r_0707_fwd)
   H2O + leukotriene A4 -> leukotriene B4  (cytoplasm)
   Genes: LAP2

12251. leukotriene A4 hydrolase (r_0707_rvs)
   leukotriene B4 -> H2O + leukotriene A4  (cytoplasm)
   Genes: LAP2

12252. leukotriene A4 hydrolase (r_0704_fwd)
   H2O + leukotriene A4 -> (5S,6S)-di-HETE  (nucleus)
   Genes: LAP2

12253. leukotriene A4 hydrolase (r_0704_rvs)
   (5S,6S)-di-HETE -> H2O + leukotriene A4  (nucleus)
   Genes: LAP2

12254. leukotriene A4 hydrolase (r_0706_fwd)
   H2O + leukotriene A4 -> Delta(6)-trans,Delta(8)-cis-leukotriene B4  (nucleus)
   Genes: LAP2

12255. leukotriene A4 hydrolase (r_0706_rvs)
   Delta(6)-trans,Delta(8)-cis-leukotriene B4 -> H2O + leukotriene A4  (nucleus)
   Genes: LAP2

12256. leukotriene A4 hydrolase (r_0708_fwd)
   H2O + leukotriene A4 -> leukotriene B4  (nucleus)
   Genes: LAP2

12257. leukotriene A4 hydrolase (r_0708_rvs)
   leukotriene B4 -> H2O + leukotriene A4  (nucleus)
   Genes: LAP2

12258. NAD synthase (r_0769_fwd)
   ATP + H2O + deamido-NAD(+) + L-glutamine -> AMP + diphosphate + H+ + NAD + L-glutamate  (nucleus)
   Genes: QNS1

12259. NAD synthase (r_0769_rvs)
   AMP + diphosphate + H+ + NAD + L-glutamate -> ATP + H2O + deamido-NAD(+) + L-glutamine  (nucleus)
   Genes: QNS1

12260. guanosine phosphorylase (r_0950_fwd)
   phosphate + guanosine -> alpha-D-ribose 1-phosphate(2-) + guanine  (mitochondrion)
   Genes: PNP1

12261. guanosine phosphorylase (r_0950_rvs)
   alpha-D-ribose 1-phosphate(2-) + guanine -> phosphate + guanosine  (mitochondrion)
   Genes: PNP1

12262. elongase I (3-oxotetradecanoyl-CoA) (r_2154)
   lauroyl-CoA + malonyl-CoA + H+ -> CoA + CO2 + 3-oxotetradecanoyl-CoA  (endoplasmic reticulum membrane)
   Genes: ELO1

12263. B-ketoacyl-CoA reductase ((S)-3-hydroxytetradecanoyl-CoA) (r_2161)
   H+ + 3-oxotetradecanoyl-CoA + NADPH -> NADP(+) + (S)-3-hydroxytetradecanoyl-CoA  (endoplasmic reticulum membrane)
   Genes: IFA38

12264. B-hydroxyacyl-CoA dehydratase (trans-tetradec-2-enoyl-CoA) (r_2168_fwd)
   (S)-3-hydroxytetradecanoyl-CoA -> H2O + trans-tetradec-2-enoyl-CoA  (endoplasmic reticulum membrane)
   Genes: PHS1

12265. B-hydroxyacyl-CoA dehydratase (trans-tetradec-2-enoyl-CoA) (r_2168_rvs)
   H2O + trans-tetradec-2-enoyl-CoA -> (S)-3-hydroxytetradecanoyl-CoA  (endoplasmic reticulum membrane)
   Genes: PHS1

12266. trans-2-enoyl-CoA reductase (n-C14:0CoA) (r_2175)
   H+ + NADPH + trans-tetradec-2-enoyl-CoA -> myristoyl-CoA + NADP(+)  (endoplasmic reticulum membrane)
   Genes: TSC13

12267. elongase I (3-oxopalmitoyl-CoA) (r_2155)
   malonyl-CoA + H+ + myristoyl-CoA -> CoA + CO2 + 3-oxopalmitoyl-CoA  (endoplasmic reticulum membrane)
   Genes: ELO1

12268. B-ketoacyl-CoA reductase ((S)-3-hydroxypalmitoyl-CoA) (r_2162)
   H+ + 3-oxopalmitoyl-CoA + NADPH -> NADP(+) + (S)-3-hydroxypalmitoyl-CoA  (endoplasmic reticulum membrane)
   Genes: IFA38

12269. B-hydroxyacyl-CoA dehydratase (trans-hexadec-2-enoyl-CoA) (r_2169_fwd)
   (S)-3-hydroxypalmitoyl-CoA -> H2O + trans-hexadec-2-enoyl-CoA  (endoplasmic reticulum membrane)
   Genes: PHS1

12270. B-hydroxyacyl-CoA dehydratase (trans-hexadec-2-enoyl-CoA) (r_2169_rvs)
   H2O + trans-hexadec-2-enoyl-CoA -> (S)-3-hydroxypalmitoyl-CoA  (endoplasmic reticulum membrane)
   Genes: PHS1

12271. trans-2-enoyl-CoA reductase (n-C16:0CoA) (r_2176)
   H+ + NADPH + trans-hexadec-2-enoyl-CoA -> palmitoyl-CoA + NADP(+)  (endoplasmic reticulum membrane)
   Genes: TSC13